# Bacterial chemotaxis - Geobacillus sp. LC300
KEGG pathway gel02030
Organism: Geobacillus sp. LC300 (Prokaryotes > Bacteria > Bacilli > Geobacillus)
The steps and any description are KEGG's general ones. This genome's genes are matched to them by orthology.
Only part of this genome's gene assignments is listed here.
Class: Cellular Processes > Cell motility

Chemotaxis is the process by which cells sense chemical gradients in their environment and then move towards more favorable conditions. In chemotaxis, events at the receptors control autophosphorylation of the CheA histidine kinase, and the phosphohistidine is the substrate for the response regulator CheY, which catalyzes the transfer of the phosphoryl group to a conserved aspartate. The resulting CheY-P can interact with the switch mechanism in the motor. This interaction causes a change in behavior, such as in direction or speed of rotation of flagella.

[Interactions and regulation (reference wiring, genes placed by orthology)]
- IB49_16440 [cheA] activates IB49_16435 [cheB] by phosphorylation.
- IB49_16435 [cheB] activates and inhibits IB49_16800 [mcp] by demethylation.
- IB49_16800 [mcp] activates the complex of IB49_03515 [cheW] + IB49_16440 [cheA].
- IB49_02815 [cheR] activates and inhibits IB49_16800 [mcp] by methylation.
- IB49_16450 [cheC] binds IB49_16455 [cheD].
- IB49_16455 [cheD] activates IB49_16800 [mcp].
- IB49_16330 [fliG] acts indirectly on IB49_04515 [motA].

[Genes]
- IB49_02815: chemotaxis protein CheR [K00575; EC 2.1.1.80]
- IB49_16330: flagellar motor switch protein FliG [K02410]
- IB49_04515: flagellar motor protein MotA [K02556]
- IB49_16800: chemotaxis protein [K03406]
- IB49_16440: chemotaxis protein CheA [K03407; EC 2.7.13.3]
- IB49_03515: chemotaxis protein CheW [K03408]
- IB49_16450: chemotaxis protein CheY [K03410]
- IB49_16455: chemotaxis protein CheD [K03411; EC 3.5.1.44]
- IB49_16435: chemotaxis protein CheY [K03412; EC 3.1.1.61, 3.5.1.44]
